One subsystem of Generic genome-scale metabolic model of Homo sapiens (jyryu3161/troppo), a genome-scale metabolic model of Homo sapiens: 8 reactions and 33 genes.

1. HMR_4428, EC 4.1.1.22, 4.1.1.28
   H+ + histidine → CO2 + histamine  (cytosol)
   Genes: DDC or HDC
   Evidence: PMID 11513473, 6778871

2. HMR_8783, EC 1.4.3.6, 1.4.3.21, 1.4.3.22
   H2O + histamine + O2 → H+ + H2O2 + imidazole-4-acetaldehyde + NH3  (cytosol)
   Genes: AOC1 or AOC3 or AOC2

3. HMR_8784, EC 1.2.1.3
   H2O + imidazole-4-acetaldehyde + NAD+ → 2 H+ + imidazole-4-acetate + NADH  (cytosol)
   Genes: ALDH3A2 or ALDH2 or ALDH1B1 or ALDH9A1 or ALDH7A1

4. HMR_4430, EC 1.4.3.4
   H2O + N-methylhistamine + O2 → H+ + H2O2 + methylimidazole-acetaldehyde + NH3  (cytosol)
   Genes: AOC1 or MAOB or AOC3 or AOC2 or MAOA

5. Formation of Methyl-Histidine, EC 2.1.1.-
   histidine + SAM ⇌ H+ + SAH + 3-Methylhistidine  (cytosol)
   Evidence: PMID 21962087

6. Formation of Homocarnosine, EC 6.3.2.11
   4-aminobutyrate + ATP + histidine ⇌ AMP + H+ + PPi + Homocarnosine  (cytosol)
   Evidence: PMID 21962087

7. HMR_5338, EC 2.3.1.199
   acetyl-CoA + S-[2-carboxy-1-(1H-imidazol-4-yl)ethyl]-L-cysteine → CoA + H+ + N-acetyl-S-[2-carboxy-1-(1H-imidazol-4-yl)ethyl]-L-cysteine  (cytosol)
   Genes: ELOVL5 or ELOVL1 or ELOVL4 or ELOVL3 or ELOVL7 or ELOVL6 or ELOVL2
   Evidence: PMID 8898873, 11669511

8. HMR_5339, EC 3.5.1.-
   H2O + N-acetyl-S-[2-carboxy-1-(1H-imidazol-4-yl)ethyl]-L-cysteine ⇌ acetate + S-[2-carboxy-1-(1H-imidazol-4-yl)ethyl]-L-cysteine  (cytosol)
   Genes: SIRT2 or SIRT6 or ACER3 or SIRT1 or SIRT5 or OARD1 or ACY3 or MACROD1 or NAAA or SIRT3 or NTAQ1 or NTAN1 or MACROD2 or SIRT7
   Evidence: PMID 11669511, 8898873

Genes: DDC, HDC, AOC1, MAOB, AOC3, AOC2, MAOA, ELOVL5, ELOVL1, ELOVL4, ELOVL3, ELOVL7, ELOVL6, ELOVL2, SIRT2, SIRT6, ACER3, SIRT1, SIRT5, OARD1, ACY3, MACROD1, NAAA, SIRT3, NTAQ1, NTAN1, MACROD2, SIRT7, ALDH3A2, ALDH2, ALDH1B1, ALDH9A1, ALDH7A1

Subsystem: Histidine metabolism